Keratan sulfate degradation in Homo sapiens
Subsystem of blankName (saracardoso/Metabolic_Models), a genome-scale metabolic model of Homo sapiens. It holds 76 reactions and 13 genes.

1. MAR07373, EC 3.2.1.51
   H2O + keratan sulfate I → 6-deoxy-L-galactose + keratan sulfate I, degradation product 1  (extracellular)
   Genes: FUCA2 or FUCA1
   MetaNetX MNXR99685

2. MAR07375, EC 3.2.1.51
   H2O + keratan sulfate I → 6-deoxy-L-galactose + keratan sulfate I, degradation product 1  (lysosome)
   Genes: FUCA2 or FUCA1
   MetaNetX MNXR99685

3. MAR07376, EC 3.5.1.26
   H2O + keratan sulfate I, degradation product 1 → [protein]-L-asparagine + keratan sulfate I, degradation product 2  (lysosome)
   Genes: AGA
   MetaNetX MNXR100044

4. MAR07377, EC 3.2.1.96
   H2O + keratan sulfate I, degradation product 2 → keratan sulfate I, degradation product 3 + N-acetylglucosamine  (lysosome)
   Genes: ENGASE
   MetaNetX MNXR97921

5. MAR07378, EC 3.1.6.4, 3.2.1.18, 3.2.1.23, 3.4.16.5
   H2O + keratan sulfate I, degradation product 3 → keratan sulfate I, degradation product 4 + N-acetylneuraminate  (lysosome)
   Genes: CTSA and GALNS and GLB1 and NEU1
   MetaNetX MNXR104386

6. MAR07379, EC 3.1.6.4, 3.2.1.18, 3.2.1.23, 3.4.16.5
   H2O + keratan sulfate I, degradation product 4 → H+ + keratan sulfate I, degradation product 5 + sulfate  (lysosome)
   Genes: CTSA and GALNS and GLB1 and NEU1
   MetaNetX MNXR104209

7. MAR07380, EC 3.1.6.4, 3.2.1.18, 3.2.1.23, 3.4.16.5
   2 H2O + keratan sulfate I, degradation product 5 → 2 galactose + keratan sulfate I, degradation product 6  (lysosome)
   Genes: CTSA and GALNS and GLB1 and NEU1
   MetaNetX MNXR99946

8. MAR07381, EC 3.1.6.14
   H2O + keratan sulfate I, degradation product 6 → H+ + keratan sulfate I, degradation product 7 + sulfate  (lysosome)
   Genes: GNS
   MetaNetX MNXR104210

9. MAR07383, EC 3.2.1.52
   2 H2O + keratan sulfate I, degradation product 7 → keratan sulfate I, degradation product 8 + 2 N-acetylglucosamine  (lysosome)
   Genes: HEXB or HEXD or HEXA
   MetaNetX MNXR101809

10. MAR07384, EC 3.1.6.4, 3.2.1.18, 3.2.1.23, 3.4.16.5
   H2O + keratan sulfate I, degradation product 8 → galactose + keratan sulfate I, degradation product 9  (lysosome)
   Genes: CTSA and GALNS and GLB1 and NEU1
   MetaNetX MNXR99947

11. MAR07385, EC 3.1.6.14
   H2O + keratan sulfate I, degradation product 9 → H+ + keratan sulfate I, degradation product 10 + sulfate  (lysosome)
   Genes: GNS
   MetaNetX MNXR104211

12. MAR07386, EC 3.2.1.52
   H2O + keratan sulfate I, degradation product 10 → keratan sulfate I, degradation product 11 + N-acetylglucosamine  (lysosome)
   Genes: HEXB or HEXD or HEXA
   MetaNetX MNXR101810

13. MAR07388, EC 3.1.6.4, 3.2.1.18, 3.2.1.23, 3.4.16.5
   H2O + keratan sulfate I, degradation product 11 → galactose + keratan sulfate I, degradation product 12  (lysosome)
   Genes: CTSA and GALNS and GLB1 and NEU1
   MetaNetX MNXR99948

14. MAR07389, EC 3.1.6.14
   H2O + keratan sulfate I, degradation product 12 → H+ + keratan sulfate I, degradation product 13 + sulfate  (lysosome)
   Genes: GNS
   MetaNetX MNXR104212

15. MAR07390, EC 3.2.1.52
   H2O + keratan sulfate I, degradation product 13 → keratan sulfate I, degradation product 14 + N-acetylglucosamine  (lysosome)
   Genes: HEXB or HEXD or HEXA
   MetaNetX MNXR101811

16. MAR07392, EC 3.1.6.4, 3.2.1.18, 3.2.1.23, 3.4.16.5
   H2O + keratan sulfate I, degradation product 14 → galactose + keratan sulfate I, degradation product 15  (lysosome)
   Genes: CTSA and GALNS and GLB1 and NEU1
   MetaNetX MNXR99949

17. MAR07393, EC 3.1.6.14
   H2O + keratan sulfate I, degradation product 15 → H+ + keratan sulfate I, degradation product 16 + sulfate  (lysosome)
   Genes: GNS
   MetaNetX MNXR104213

18. MAR07394, EC 3.2.1.52
   H2O + keratan sulfate I, degradation product 16 → keratan sulfate I, degradation product 17 + N-acetylglucosamine  (lysosome)
   Genes: HEXB or HEXD or HEXA
   MetaNetX MNXR101812

19. MAR07396, EC 3.1.6.4, 3.2.1.18, 3.2.1.23, 3.4.16.5
   H2O + keratan sulfate I, degradation product 17 → galactose + keratan sulfate I, degradation product 18  (lysosome)
   Genes: CTSA and GALNS and GLB1 and NEU1
   MetaNetX MNXR99950

20. MAR07397, EC 3.1.6.14
   H2O + keratan sulfate I, degradation product 18 → H+ + keratan sulfate I, degradation product 19 + sulfate  (lysosome)
   Genes: GNS
   MetaNetX MNXR104214

21. MAR07399, EC 3.2.1.52
   H2O + keratan sulfate I, degradation product 19 → keratan sulfate I, degradation product 20 + N-acetylglucosamine  (lysosome)
   Genes: HEXB or HEXD or HEXA
   MetaNetX MNXR101813

22. MAR07400, EC 3.1.6.4, 3.2.1.18, 3.2.1.23, 3.4.16.5
   H2O + keratan sulfate I, degradation product 20 → galactose + keratan sulfate I, degradation product 21  (lysosome)
   Genes: CTSA and GALNS and GLB1 and NEU1
   MetaNetX MNXR99951

23. MAR07401, EC 3.1.6.14
   H2O + keratan sulfate I, degradation product 21 → H+ + keratan sulfate I, degradation product 22 + sulfate  (lysosome)
   Genes: GNS
   MetaNetX MNXR104215

24. MAR07402, EC 3.2.1.52
   H2O + keratan sulfate I, degradation product 22 → keratan sulfate I, degradation product 23 + N-acetylglucosamine  (lysosome)
   Genes: HEXB or HEXD or HEXA
   MetaNetX MNXR101814

25. MAR07404, EC 3.1.6.4, 3.2.1.18, 3.2.1.23, 3.4.16.5
   H2O + keratan sulfate I, degradation product 23 → galactose + keratan sulfate I, degradation product 24  (lysosome)
   Genes: CTSA and GALNS and GLB1 and NEU1
   MetaNetX MNXR99952

26. MAR07405, EC 3.1.6.14
   H2O + keratan sulfate I, degradation product 24 → H+ + keratan sulfate I, degradation product 25 + sulfate  (lysosome)
   Genes: GNS
   MetaNetX MNXR104216

27. MAR07406, EC 3.2.1.52
   H2O + keratan sulfate I, degradation product 25 → keratan sulfate I, degradation product 26 + N-acetylglucosamine  (lysosome)
   Genes: HEXB or HEXD or HEXA
   MetaNetX MNXR101815

28. MAR07408, EC 3.1.6.4, 3.2.1.18, 3.2.1.23, 3.4.16.5
   H2O + keratan sulfate I, degradation product 26 → galactose + keratan sulfate I, degradation product 27  (lysosome)
   Genes: CTSA and GALNS and GLB1 and NEU1
   MetaNetX MNXR99934

29. MAR07409, EC 3.1.6.14
   H2O + keratan sulfate I, degradation product 27 → H+ + keratan sulfate I, degradation product 28 + sulfate  (lysosome)
   Genes: GNS
   MetaNetX MNXR104217

30. MAR07410, EC 3.2.1.52
   H2O + keratan sulfate I, degradation product 28 → keratan sulfate I, degradation product 29 + N-acetylglucosamine  (lysosome)
   Genes: HEXB or HEXD or HEXA
   MetaNetX MNXR101816

31. MAR07412, EC 3.1.6.4, 3.2.1.18, 3.2.1.23, 3.4.16.5
   H2O + keratan sulfate I, degradation product 29 → galactose + keratan sulfate I, degradation product 30  (lysosome)
   Genes: CTSA and GALNS and GLB1 and NEU1
   MetaNetX MNXR99935

32. MAR07413, EC 3.1.6.14
   H2O + keratan sulfate I, degradation product 30 → H+ + keratan sulfate I, degradation product 31 + sulfate  (lysosome)
   Genes: GNS
   MetaNetX MNXR104218

33. MAR07414, EC 3.2.1.52
   H2O + keratan sulfate I, degradation product 31 → keratan sulfate I, degradation product 32 + N-acetylglucosamine  (lysosome)
   Genes: HEXB or HEXD or HEXA
   MetaNetX MNXR101817

34. MAR07416, EC 3.1.6.4, 3.2.1.18, 3.2.1.23, 3.4.16.5
   H2O + keratan sulfate I, degradation product 32 → galactose + keratan sulfate I, degradation product 33  (lysosome)
   Genes: CTSA and GALNS and GLB1 and NEU1
   MetaNetX MNXR99936

35. MAR07417, EC 3.1.6.14
   H2O + keratan sulfate I, degradation product 33 → H+ + keratan sulfate I, degradation product 34 + sulfate  (lysosome)
   Genes: GNS
   MetaNetX MNXR104220

36. MAR07419, EC 3.2.1.52
   H2O + keratan sulfate I, degradation product 34 → keratan sulfate I, degradation product 35 + N-acetylglucosamine  (lysosome)
   Genes: HEXB or HEXD or HEXA
   MetaNetX MNXR101818

37. MAR07420, EC 3.1.6.4, 3.2.1.18, 3.2.1.23, 3.4.16.5
   H2O + keratan sulfate I, degradation product 35 → galactose + keratan sulfate I, degradation product 36  (lysosome)
   Genes: CTSA and GALNS and GLB1 and NEU1
   MetaNetX MNXR99937

38. MAR07421, EC 3.1.6.14
   H2O + keratan sulfate I, degradation product 36 → H+ + keratan sulfate I, degradation product 37 + sulfate  (lysosome)
   Genes: GNS
   MetaNetX MNXR104221

39. MAR07422, EC 3.2.1.52
   H2O + keratan sulfate I, degradation product 37 → keratan sulfate I, degradation product 38 + N-acetylglucosamine  (lysosome)
   Genes: HEXB or HEXD or HEXA
   MetaNetX MNXR101820

40. MAR07424, EC 3.1.6.4, 3.2.1.18, 3.2.1.23, 3.4.16.5
   H2O + keratan sulfate I, degradation product 38 → galactose + keratan sulfate I, degradation product 39  (lysosome)
   Genes: CTSA and GALNS and GLB1 and NEU1
   MetaNetX MNXR99938

41. MAR07425, EC 3.2.1.52
   H2O + keratan sulfate I, degradation product 39 → keratan sulfate I, degradation product 40 + N-acetylglucosamine  (lysosome)
   Genes: HEXB or HEXD or HEXA
   MetaNetX MNXR101821

42. MAR07426, EC 3.1.6.4, 3.2.1.18, 3.2.1.23, 3.4.16.5
   H2O + keratan sulfate I, degradation product 40 → galactose + keratan sulfate I, degradation product 41  (lysosome)
   Genes: CTSA and GALNS and GLB1 and NEU1
   MetaNetX MNXR99939

43. MAR07427, EC 3.2.1.52
   H2O + keratan sulfate I, degradation product 41 → (alpha-D-mannosyl)2-beta-D-mannosyl-N-acetylglucosamine + N-acetylglucosamine  (lysosome)
   Genes: HEXB or HEXD or HEXA
   MetaNetX MNXR101822

44. MAR07423, EC 3.2.1.52
   2 H2O + keratan sulfate I, degradation product 36 → H+ + keratan sulfate I, degradation product 38 + N-acetylglucosamine + sulfate  (lysosome)
   Genes: HEXB or HEXD or HEXA
   MetaNetX MNXR101845

45. MAR07418, EC 3.2.1.52
   2 H2O + keratan sulfate I, degradation product 33 → H+ + keratan sulfate I, degradation product 35 + N-acetylglucosamine + sulfate  (lysosome)
   Genes: HEXB or HEXD or HEXA
   MetaNetX MNXR101844

46. MAR07415, EC 3.2.1.52
   2 H2O + keratan sulfate I, degradation product 30 → H+ + keratan sulfate I, degradation product 32 + N-acetylglucosamine + sulfate  (lysosome)
   Genes: HEXB or HEXD or HEXA
   MetaNetX MNXR101843

47. MAR07411, EC 3.2.1.52
   2 H2O + keratan sulfate I, degradation product 27 → H+ + keratan sulfate I, degradation product 29 + N-acetylglucosamine + sulfate  (lysosome)
   Genes: HEXB or HEXD or HEXA
   MetaNetX MNXR101842

48. MAR07407, EC 3.2.1.52
   2 H2O + keratan sulfate I, degradation product 24 → H+ + keratan sulfate I, degradation product 26 + N-acetylglucosamine + sulfate  (lysosome)
   Genes: HEXB or HEXD or HEXA
   MetaNetX MNXR101841

49. MAR07403, EC 3.2.1.52
   2 H2O + keratan sulfate I, degradation product 21 → H+ + keratan sulfate I, degradation product 23 + N-acetylglucosamine + sulfate  (lysosome)
   Genes: HEXB or HEXD or HEXA
   MetaNetX MNXR101840

50. MAR07398, EC 3.2.1.52
   2 H2O + keratan sulfate I, degradation product 18 → H+ + keratan sulfate I, degradation product 20 + N-acetylglucosamine + sulfate  (lysosome)
   Genes: HEXB or HEXD or HEXA
   MetaNetX MNXR101839

51. MAR07395, EC 3.2.1.52
   2 H2O + keratan sulfate I, degradation product 15 → H+ + keratan sulfate I, degradation product 17 + N-acetylglucosamine + sulfate  (lysosome)
   Genes: HEXB or HEXD or HEXA
   MetaNetX MNXR101838

52. MAR07391, EC 3.2.1.52
   2 H2O + keratan sulfate I, degradation product 12 → H+ + keratan sulfate I, degradation product 14 + N-acetylglucosamine + sulfate  (lysosome)
   Genes: HEXB or HEXD or HEXA
   MetaNetX MNXR101837

53. MAR07387, EC 3.2.1.52
   2 H2O + keratan sulfate I, degradation product 9 → H+ + keratan sulfate I, degradation product 11 + N-acetylglucosamine + sulfate  (lysosome)
   Genes: HEXB or HEXD or HEXA
   MetaNetX MNXR101836

54. MAR07382, EC 3.2.1.52
   3 H2O + keratan sulfate I, degradation product 6 → H+ + keratan sulfate I, degradation product 8 + 2 N-acetylglucosamine + sulfate  (lysosome)
   Genes: HEXB or HEXD or HEXA
   MetaNetX MNXR101857

55. MAR07455, EC 3.1.6.4, 3.2.1.18, 3.2.1.23, 3.4.16.5
   H2O + keratan sulfate II (core 2-linked) → keratan sulfate II (core 2-linked), degradation product 1 + N-acetylneuraminate  (lysosome)
   Genes: CTSA and GALNS and GLB1 and NEU1
   MetaNetX MNXR104387

56. MAR07456, EC 3.1.6.4, 3.2.1.18, 3.2.1.23, 3.4.16.5
   H2O + keratan sulfate II (core 2-linked), degradation product 1 → H+ + keratan sulfate II (core 2-linked), degradation product 2 + sulfate  (lysosome)
   Genes: CTSA and GALNS and GLB1 and NEU1
   MetaNetX MNXR104222

57. MAR07457, EC 3.1.6.4, 3.2.1.18, 3.2.1.23, 3.4.16.5
   2 H2O + keratan sulfate II (core 2-linked), degradation product 2 → 2 galactose + keratan sulfate II (core 2-linked), degradation product 3  (lysosome)
   Genes: CTSA and GALNS and GLB1 and NEU1
   MetaNetX MNXR99940

58. MAR07458, EC 3.1.6.14
   H2O + keratan sulfate II (core 2-linked), degradation product 3 → H+ + keratan sulfate II (core 2-linked), degradation product 4 + sulfate  (lysosome)
   Genes: GNS
   MetaNetX MNXR104223

59. MAR07460, EC 3.2.1.52
   H2O + keratan sulfate II (core 2-linked), degradation product 4 → keratan sulfate II (core 2-linked), degradation product 5 + N-acetylglucosamine  (lysosome)
   Genes: HEXB or HEXD or HEXA
   MetaNetX MNXR101823

60. MAR07461, EC 3.1.6.4, 3.2.1.18, 3.2.1.23, 3.4.16.5
   H2O + keratan sulfate II (core 2-linked), degradation product 5 → galactose + keratan sulfate II (core 2-linked), degradation product 6  (lysosome)
   Genes: CTSA and GALNS and GLB1 and NEU1
   MetaNetX MNXR99941

61. MAR07462, EC 3.2.1.52
   2 H2O + keratan sulfate II (core 2-linked), degradation product 6 → H+ + keratan sulfate II (core 2-linked), degradation product 8 + N-acetylglucosamine + sulfate  (lysosome)
   Genes: HEXB or HEXD or HEXA
   MetaNetX MNXR101848

62. MAR07465, EC 3.1.6.4, 3.2.1.18, 3.2.1.23, 3.4.16.5
   H2O + keratan sulfate II (core 2-linked), degradation product 8 → galactose + keratan sulfate II (core 2-linked), degradation product 9  (lysosome)
   Genes: CTSA and GALNS and GLB1 and NEU1
   MetaNetX MNXR99942

63. MAR07466, EC 3.2.1.52
   H2O + keratan sulfate II (core 2-linked), degradation product 9 → F1alpha + N-acetylglucosamine  (lysosome)
   Genes: HEXB or HEXD or HEXA
   MetaNetX MNXR101825

64. MAR07467, EC 3.1.6.4, 3.2.1.18, 3.2.1.23, 3.4.16.5
   F1alpha + H2O → core 6 + galactose  (lysosome)
   Genes: CTSA and GALNS and GLB1 and NEU1
   MetaNetX MNXR99943

65. MAR07468
   core 6 + H2O → N-acetylglucosamine + Tn-antigen  (lysosome)
   MetaNetX MNXR101903

66. MAR07469, EC 3.2.1.49
   H+ + Tn-antigen + UDP → [protein]-L-serine + UDP-N-acetyl-D-galactosamine  (lysosome)
   Genes: NAGA
   MetaNetX MNXR100001

67. N-Acetylgalactosaminidase, Alpha- (MAR01524), EC 3.2.1.49
   H+ + Tn-antigen + UDP → UDP-N-acetyl-D-galactosamine + Protein-Linked Serine Or Threonine Residue (O-Glycosylation Site)  (lysosome)
   Genes: NAGA
   Evidence: PMID 2174888, 2551294
   MetaNetX MNXR100001

68. MAR07463, EC 3.1.6.14
   H2O + keratan sulfate II (core 2-linked), degradation product 6 → H+ + keratan sulfate II (core 2-linked), degradation product 7 + sulfate  (lysosome)
   Genes: GNS
   MetaNetX MNXR104224

69. MAR07464, EC 3.2.1.52
   H2O + keratan sulfate II (core 2-linked), degradation product 7 → keratan sulfate II (core 2-linked), degradation product 8 + N-acetylglucosamine  (lysosome)
   Genes: HEXB or HEXD or HEXA
   MetaNetX MNXR101824

70. MAR07459, EC 3.2.1.52
   2 H2O + keratan sulfate II (core 2-linked), degradation product 3 → H+ + keratan sulfate II (core 2-linked), degradation product 5 + N-acetylglucosamine + sulfate  (lysosome)
   Genes: HEXB or HEXD or HEXA
   MetaNetX MNXR101847

71. MAR07484, EC 3.1.6.4, 3.2.1.18, 3.2.1.23, 3.4.16.5
   H2O + keratan sulfate II (core 4-linked) → keratan sulfate II (core 4-linked), degradation product 1 + N-acetylneuraminate  (lysosome)
   Genes: CTSA and GALNS and GLB1 and NEU1
   MetaNetX MNXR104388

72. MAR07485, EC 3.1.6.4, 3.2.1.18, 3.2.1.23, 3.4.16.5
   H2O + keratan sulfate II (core 4-linked), degradation product 1 → H+ + keratan sulfate II (core 4-linked), degradation product 2 + sulfate  (lysosome)
   Genes: CTSA and GALNS and GLB1 and NEU1
   MetaNetX MNXR104225

73. MAR07486, EC 3.1.6.4, 3.2.1.18, 3.2.1.23, 3.4.16.5
   2 H2O + keratan sulfate II (core 4-linked), degradation product 2 → 2 galactose + keratan sulfate II (core 4-linked), degradation product 3  (lysosome)
   Genes: CTSA and GALNS and GLB1 and NEU1
   MetaNetX MNXR99945

74. MAR07487, EC 3.1.6.14
   H2O + keratan sulfate II (core 4-linked), degradation product 3 → H+ + keratan sulfate II (core 4-linked), degradation product 4 + sulfate  (lysosome)
   Genes: GNS
   MetaNetX MNXR104226

75. MAR07489, EC 3.2.1.52
   2 H2O + keratan sulfate II (core 4-linked), degradation product 4 → keratan sulfate II (core 2-linked), degradation product 5 + 2 N-acetylglucosamine  (lysosome)
   Genes: HEXB or HEXD or HEXA
   MetaNetX MNXR101826

76. MAR07488, EC 3.2.1.52
   3 H2O + keratan sulfate II (core 4-linked), degradation product 3 → H+ + keratan sulfate II (core 2-linked), degradation product 5 + 2 N-acetylglucosamine + sulfate  (lysosome)
   Genes: HEXB or HEXD or HEXA
   MetaNetX MNXR101849